AGORA2 Ochrobactrum anthropi ATCC 49188: Selenoamino acid metabolism
Organism: Ochrobactrum anthropi ATCC 49188
3 reactions and 3 genes.
Reactions are grouped by the subsystem they have in other AGORA2 strains.

- H2O + selenomethionine ⇌ 2-Oxobutanoate + Methaneselenol + Ammonium in the cytoplasm. Cystathionine Gamma-Lyase (EC 4.4.1.1), encoded by 439375.7.4548.peg.
- Selenohomocysteine + L-serine → H2O + Selenocystathionine in the cytoplasm. Selanocystathionine Beta-Synthase (EC 4.2.1.22), encoded by g.1468.peg.1348.
- ATP + H2O + Selenide → AMP + phosphate + Selenophosphate in the cytoplasm. Selenophosphate Synthase (EC 2.7.9.3), encoded by g.1468.peg.2993.